Exchange/demand reaction in Streptococcus mutans NFSM1
Subsystem of AGORA2 Streptococcus mutans NFSM1, a genome-scale metabolic model of Streptococcus mutans NFSM1, version 2.01. It holds 165 reactions and 125 genes.

1. Demand for ATP, Cytosolic
   ATP + H2O → ADP + H+ + phosphate  (cytosol)

2. DNA replication
   → DNA replication  (cytosol)
   Genes: SMU68_RS06660 and SMU68_RS05345 and SMU68_RS09165 and unknown gene and (I6L88_RS00115 [WP_002263454.1] or SMU68_RS04820 or WP_002285332.1) and (SMU68_RS08930 or WP_002265738.1) and SMU68_RS02945 and SMU68_RS07310 and SMU68_RS07235 and SMU68_RS07145 and SMU68_RS08665 and (SMU68_RS08935 or WP_002262562.1) and SMU68_RS03060 and (WP_032527182.1 or SMU68_RS07565) and SMU68_RS06800 and unknown gene and SMU68_RS03680 and SMU68_RS02975 and (SMU68_RS06825 or WP_002270391.1) and (WP_025981834.1 or SMU68_RS05900 or WP_002263167.1) and (WP_029550921.1 or SMU68_RS0109610) and SMU68_RS03880 and (SMU68_RS03055 or dnaA [WP_002262648.1])

3. Protein biosynthesis
   → Protein biosynthesis  (cytosol)
   Genes: SMU68_RS01265 and SMU68_RS07955 and SMU68_RS03710 and (SMU68_RS08535 or SMU68_RS08310 or SMU68_RS07030) and SMU68_RS04825 and SMU68_RS08560 and SMU68_RS05855 and SMU68_RS01435 and SMU68_RS09445 and SMU68_RS01225 and SMU68_RS01335 and (SMU68_RS03105 or WP_002268097.1) and SMU68_RS05805 and SMU68_RS01430 and SMU68_RS05690 and SMU68_RS01215 and SMU68_RS06410 and SMU68_RS00690 and SMU68_RS00710 and SMU68_RS01255 and (SMU68_RS05340 or WP_002285295.1) and SMU68_RS01755 and SMU68_RS08200 and SMU68_RS03445 and SMU68_RS06155 and SMU68_RS07965 and SMU68_RS01245 and SMU68_RS01290 and SMU68_RS09435 and SMU68_RS01300 and SMU68_RS02030 and SMU68_RS01340 and SMU68_RS06805 and SMU68_RS01295 and SMU68_RS01310 and SMU68_RS01220 and SMU68_RS08100 and SMU68_RS08315 and SMU68_RS07135 and SMU68_RS04170 and SMU68_RS00445 and unknown gene and SMU68_RS05685 and SMU68_RS07505 and SMU68_RS01260 and SMU68_RS04985 and SMU68_RS01280 and SMU68_RS08185 and SMU68_RS08040 and SMU68_RS01285 and SMU68_RS01235 and SMU68_RS01345 and SMU68_RS01240 and SMU68_RS09440 and SMU68_RS00635 and SMU68_RS01315 and SMU68_RS09480 and SMU68_RS00085 and SMU68_RS01275 and SMU68_RS04815 and SMU68_RS01305 and SMU68_RS08325 and SMU68_RS07820 and SMU68_RS01250 and SMU68_RS01230 and SMU68_RS00565 and SMU68_RS03525 and SMU68_RS03190 and SMU68_RS03530 and SMU68_RS03990 and SMU68_RS04665 and SMU68_RS04175 and SMU68_RS06810 and SMU68_RS01355 and SMU68_RS01270 and (SMU68_RS09430 or SMU68_RS08330) and SMU68_RS00630

4. RNA transcription
   → RNA transcription  (cytosol)
   Genes: SMU68_RS02125 and SMU68_RS06780 and SMU68_RS06785 and SMU68_RS08055 and (SMU68_RS06795 or WP_002285191.1) and unknown genes and SMU68_RS00470 and SMU68_RS07835 and SMU68_RS01350 and (SMU68_RS03425 or rnpA [WP_002276449.1]) and SMU68_RS08350 and SMU68_RS08355

Boundary reactions, cytosol, leaves the system: 2-(Hydroxymethyl)phenol; 5-Methylthio-D-ribose; Hydroquinone; teichuronic acid (GlcA + GalNac, 45 repeating unit).

Boundary reactions, cytosol, both ways: 4,5-dihydroxy-2,3-pentanedione; Produced biomass; Peptidoglycan polymer (n-1 subunits).

Boundary reactions, extracellular space, both ways: 4-Aminobenzoate; 7-Aminoclonazepam; chenodeoxycholate; L-cysteate(1-); Acetate; Acetaldehyde; N-acetyl-D-glucosamine; (R)-Acetoin; Adenine; L-alanine; L-alanyl-L-aspartate; L-alanyl-L-glutamine; L-alanyl-L-glutamate; L-alanylglycine; L-alanyl-L-histidine; L-alanyl-L-leucine; L-alanyl-L-threonine; 7-Amino Nitrozepam; L-arabinose; Arbutin; L-arginine; Arsenobetaine; L-aspartate; Biotin; butanesulfonate; benzoate; Benzamide; calcium(2+); Cadmium; cellobiose; L-cysteinylglycine; Chloramphenicol; Choline; Cholate; Choline sulfate; Citrate; Chloride; Carbon dioxide; Co2+; L-Carnitine; crotonobetaine; Cu2+; L-cysteine; Clonazepam; deoxycholic acid; Gemcitabine; 2,2-Difluorodeoxyuridine; glycochenodeoxycholate; Diacetyl; ethanesulfonate; Ethanol; Fe2+; Fe3+; Ferrichrome; Folate; Formate; D-Fructose; D-Galactose; galactitol; D-Glucosamine; gamma-butyrobetaine; glycocholate; D-glucose; L-glutamine; L-glutamate; Glycine; Glycyl-L-asparagine; Glycyl-L-aspartate; glycine betaine; Gly-Cys; Glycyl-L-glutamine; Glycyl-L-glutamate; Glycylleucine; Glycyl-L-methionine; Glycylphenylalanine; Glycylproline; Glycyl-L-tyrosine; Guanine; proton; Water; Hydrogen sulfide; hexanesulfonate; Hg2+; L-histidine; L-isoleucine; Chicory inulin; Isethionic acid; potassium; Kestose (2 fru, 1 glc inulin-type fructo-oligosaccharide); Kestopentaose (4 fru, 1 glc inulin-type fructo-oligosaccharide); Kestotetraose (3 fru, 1 glc inulin-type fructo-oligosaccharide); L-lactate; Lactose; L-leucine; L-lysine; Maltose; Maltohexaose; maltotriose; D-Mannose; mannotriose (beta-1,4); Melibiose; D-Methionine; L-methionine; L-methionyl-L-alanine; L-methionine-R-sulfoxide; L-Methionine Sulfoxide; magnesium; Mn2+; D-Mannitol; 3-(n-Morpholino)Propanesulfonic Acid; Menaquinone 7; methanesulfonate; Nicotinate; Nicotinamide; Nitrosochloramphenicol; Ammonium; NMN; Nitrazepam, Benzalin, Neozepam; O2; Lead; L-phenylalanine; Protoheme; hydrogenphosphate; (R)-Pantothenate; L-proline; Putrescine; Pyridoxamine; Ubiquinone-8; Raffinose; Riboflavin; Salicin; D-glucitol; L-serine; sulfate; Spermidine; starch, structure 1 (1,6-{7[1,4-Glc], 4[1,4-Glc]}); starch, structure 2 (1,6-{2[1,4-Glc], [1,4-Glc]}); Stachyose; Succinate; Sucrose; sulfoacetate; Taurine; taurocholate; taurochenodeoxycholate; Taurodeoxycholic acid; Thiamin; L-threonine; Trehalose; L-tryptophan; L-tyrosine.

Boundary reactions, extracellular space, both ways: uracil; L-valine; xylitol; Zinc.